Fructose and mannose metabolism in an organism or community that the file does not name
Subsystem of v7_tac125_gg_growth_bounds (mdziurzynski/tac125_to_pytfa), a genome-scale metabolic model of an organism or community that the file does not name. It holds 4 reactions and 6 genes.
The model file names no subsystems; reactions are grouped by the subsystem or pathway that their identifiers have in BiGG, VMH, KEGG or MetaCyc, so a group may be only a fragment of its pathway.

reaction | equation | compartment | EC | gene rule | PMID
D-Fructose 1-phosphate D-glyceraldehyde-3-phosphate-lyase | D-fructose-1-phosphate ⇌ Glycerone-phosphate + D-Glyceraldehyde | cytosol | 4.1.2.13 | PSHA_RS08555 or PSHA_RS05440 or PSHA_RS02925 | -
D-Mannitol:NAD+ 2-oxidoreductase | NAD + D-Mannitol ⇌ NADH + H+ + D-Fructose | cytosol | 1.1.1.11 | PSHA_RS15855 | -
GAP filled from Mannose (cpd00138_c)  to Mannose 6P | ATP + D-Mannose → ADP + D-mannose-6-phosphate | cytosol | 2.7.1.1, 2.7.1.7 | GapFill | -
D-Mannose 6-phosphate 1,6-phosphomutase | D-mannose-6-phosphate ⇌ D-Mannose1-phosphate | cytosol | 5.4.2.8 | PSHA_RS04255 | -

Genes: PSHA_RS08555, PSHA_RS05440, PSHA_RS02925, PSHA_RS15855, GapFill, PSHA_RS04255